One subsystem of ecHuman-GEM-isozyme (HanhanXioyoge/ECOMAP), a genome-scale metabolic model of Homo sapiens: 7881 reactions and 648 genes (part 7 of 34).
The model file names no subsystems; reactions are grouped by the subsystem or pathway that their identifiers have in BiGG, VMH, KEGG or MetaCyc, so a group may be only a fragment of its pathway.

1382. MAR06025_EXP_4
   acetoacetate [extracellular] + AKG [cytosol] → acetoacetate [cytosol] + AKG [extracellular]
   Genes: SLC16A3

1383. (reversible)
   acetoacetate [cytosol] + AKG [extracellular] → acetoacetate [extracellular] + AKG [cytosol]
   Genes: SLC16A1

1384. MAR06025_EXP_5
   acetoacetate [extracellular] + AKG [cytosol] → acetoacetate [cytosol] + AKG [extracellular]
   Genes: SLC16A1

1385. (reversible)
   acetoacetate [cytosol] + AKG [extracellular] → acetoacetate [extracellular] + AKG [cytosol]
   Genes: SLC16A4

1386. MAR06025_EXP_6
   acetoacetate [extracellular] + AKG [cytosol] → acetoacetate [cytosol] + AKG [extracellular]
   Genes: SLC16A4

1387. (reversible)
   acetoacetate [cytosol] + AKG [extracellular] → acetoacetate [extracellular] + AKG [cytosol]
   Genes: SLC16A5

1388. MAR06025_EXP_7
   acetoacetate [extracellular] + AKG [cytosol] → acetoacetate [cytosol] + AKG [extracellular]
   Genes: SLC16A5

1389. MAR06046_EXP_1
   acetoacetate [cytosol] + butyrate [extracellular] → acetoacetate [extracellular] + butyrate [cytosol]
   Genes: SLC16A8

1390. (reversible)
   acetoacetate [extracellular] + butyrate [cytosol] → acetoacetate [cytosol] + butyrate [extracellular]
   Genes: SLC16A8

1391. MAR06046_EXP_2
   acetoacetate [cytosol] + butyrate [extracellular] → acetoacetate [extracellular] + butyrate [cytosol]
   Genes: SLC16A6

1392. (reversible)
   acetoacetate [extracellular] + butyrate [cytosol] → acetoacetate [cytosol] + butyrate [extracellular]
   Genes: SLC16A6

1393. MAR06046_EXP_3
   acetoacetate [cytosol] + butyrate [extracellular] → acetoacetate [extracellular] + butyrate [cytosol]
   Genes: SLC16A7

1394. (reversible)
   acetoacetate [extracellular] + butyrate [cytosol] → acetoacetate [cytosol] + butyrate [extracellular]
   Genes: SLC16A7

1395. MAR06046_EXP_4
   acetoacetate [cytosol] + butyrate [extracellular] → acetoacetate [extracellular] + butyrate [cytosol]
   Genes: SLC16A3

1396. (reversible)
   acetoacetate [extracellular] + butyrate [cytosol] → acetoacetate [cytosol] + butyrate [extracellular]
   Genes: SLC16A3

1397. MAR06046_EXP_5
   acetoacetate [cytosol] + butyrate [extracellular] → acetoacetate [extracellular] + butyrate [cytosol]
   Genes: SLC16A1

1398. (reversible)
   acetoacetate [extracellular] + butyrate [cytosol] → acetoacetate [cytosol] + butyrate [extracellular]
   Genes: SLC16A1

1399. MAR06046_EXP_6
   acetoacetate [cytosol] + butyrate [extracellular] → acetoacetate [extracellular] + butyrate [cytosol]
   Genes: SLC16A4

1400. (reversible)
   acetoacetate [extracellular] + butyrate [cytosol] → acetoacetate [cytosol] + butyrate [extracellular]
   Genes: SLC16A4

1401. MAR06046_EXP_7
   acetoacetate [cytosol] + butyrate [extracellular] → acetoacetate [extracellular] + butyrate [cytosol]
   Genes: SLC16A5

1402. (reversible)
   acetoacetate [extracellular] + butyrate [cytosol] → acetoacetate [cytosol] + butyrate [extracellular]
   Genes: SLC16A5

1403. MAR00155
   butyrate [extracellular] ⇌ butyrate [cytosol]
   Genes: SLC27A6 or FABP3 or SLC27A1 or CD36 or SLC27A3 or FABP2 or FABP1 or FABP7 or FABP5 or SLC27A4 or FABP6 or FABP4 or FABP12 or FABP9

1404. Butyrate Mitochondrial Transport via Proton Symport, Reversible
   butyrate [cytosol] + H+ [cytosol] → butyrate [mitochondria] + H+ [mitochondria]
   Genes: SLC16A1

1405. Butyrate Mitochondrial Transport via Proton Symport, Reversible (reversible)
   butyrate [mitochondria] + H+ [mitochondria] → butyrate [cytosol] + H+ [cytosol]
   Genes: SLC16A1

1406. MAR06019_EXP_1
   butyrate [cytosol] + pyruvate [extracellular] → butyrate [extracellular] + pyruvate [cytosol]
   Genes: SLC16A8

1407. (reversible)
   butyrate [extracellular] + pyruvate [cytosol] → butyrate [cytosol] + pyruvate [extracellular]
   Genes: SLC16A8

1408. MAR06019_EXP_2
   butyrate [cytosol] + pyruvate [extracellular] → butyrate [extracellular] + pyruvate [cytosol]
   Genes: SLC16A6

1409. (reversible)
   butyrate [extracellular] + pyruvate [cytosol] → butyrate [cytosol] + pyruvate [extracellular]
   Genes: SLC16A6

1410. MAR06019_EXP_3
   butyrate [cytosol] + pyruvate [extracellular] → butyrate [extracellular] + pyruvate [cytosol]
   Genes: SLC16A7

1411. (reversible)
   butyrate [extracellular] + pyruvate [cytosol] → butyrate [cytosol] + pyruvate [extracellular]
   Genes: SLC16A7

1412. MAR06019_EXP_4
   butyrate [cytosol] + pyruvate [extracellular] → butyrate [extracellular] + pyruvate [cytosol]
   Genes: SLC16A3

1413. (reversible)
   butyrate [extracellular] + pyruvate [cytosol] → butyrate [cytosol] + pyruvate [extracellular]
   Genes: SLC16A3

1414. MAR06019_EXP_5
   butyrate [cytosol] + pyruvate [extracellular] → butyrate [extracellular] + pyruvate [cytosol]
   Genes: SLC16A1

1415. (reversible)
   butyrate [extracellular] + pyruvate [cytosol] → butyrate [cytosol] + pyruvate [extracellular]
   Genes: SLC16A1

1416. MAR06019_EXP_6
   butyrate [cytosol] + pyruvate [extracellular] → butyrate [extracellular] + pyruvate [cytosol]
   Genes: SLC16A4

1417. (reversible)
   butyrate [extracellular] + pyruvate [cytosol] → butyrate [cytosol] + pyruvate [extracellular]
   Genes: SLC16A4

1418. MAR06019_EXP_7
   butyrate [cytosol] + pyruvate [extracellular] → butyrate [extracellular] + pyruvate [cytosol]
   Genes: SLC16A5

1419. (reversible)
   butyrate [extracellular] + pyruvate [cytosol] → butyrate [cytosol] + pyruvate [extracellular]
   Genes: SLC16A5

1420. (reversible)
   AKG [extracellular] + butyrate [cytosol] → AKG [cytosol] + butyrate [extracellular]
   Genes: SLC16A8

1421. MAR06023_EXP_1
   AKG [cytosol] + formate [extracellular] → AKG [extracellular] + formate [cytosol]
   Genes: SLC16A8

1422. (reversible)
   AKG [extracellular] + formate [cytosol] → AKG [cytosol] + formate [extracellular]
   Genes: SLC16A8

1423. MAR06023_EXP_2
   AKG [cytosol] + formate [extracellular] → AKG [extracellular] + formate [cytosol]
   Genes: SLC16A6

1424. (reversible)
   AKG [extracellular] + formate [cytosol] → AKG [cytosol] + formate [extracellular]
   Genes: SLC16A6

1425. MAR06023_EXP_3
   AKG [cytosol] + formate [extracellular] → AKG [extracellular] + formate [cytosol]
   Genes: SLC16A7

1426. (reversible)
   AKG [extracellular] + formate [cytosol] → AKG [cytosol] + formate [extracellular]
   Genes: SLC16A7

1427. MAR06023_EXP_4
   AKG [cytosol] + formate [extracellular] → AKG [extracellular] + formate [cytosol]
   Genes: SLC16A3

1428. (reversible)
   AKG [extracellular] + formate [cytosol] → AKG [cytosol] + formate [extracellular]
   Genes: SLC16A3

1429. MAR06023_EXP_5
   AKG [cytosol] + formate [extracellular] → AKG [extracellular] + formate [cytosol]
   Genes: SLC16A1

1430. (reversible)
   AKG [extracellular] + formate [cytosol] → AKG [cytosol] + formate [extracellular]
   Genes: SLC16A1

1431. MAR06023_EXP_6
   AKG [cytosol] + formate [extracellular] → AKG [extracellular] + formate [cytosol]
   Genes: SLC16A4

1432. (reversible)
   AKG [extracellular] + formate [cytosol] → AKG [cytosol] + formate [extracellular]
   Genes: SLC16A4

1433. MAR06023_EXP_7
   AKG [cytosol] + formate [extracellular] → AKG [extracellular] + formate [cytosol]
   Genes: SLC16A5

1434. (reversible)
   AKG [extracellular] + formate [cytosol] → AKG [cytosol] + formate [extracellular]
   Genes: SLC16A5

1435. MAR06024_EXP_1
   AKG [cytosol] + propanoate [extracellular] → AKG [extracellular] + propanoate [cytosol]
   Genes: SLC16A8

1436. (reversible)
   AKG [extracellular] + propanoate [cytosol] → AKG [cytosol] + propanoate [extracellular]
   Genes: SLC16A8

1437. MAR06024_EXP_2
   AKG [cytosol] + propanoate [extracellular] → AKG [extracellular] + propanoate [cytosol]
   Genes: SLC16A6

1438. (reversible)
   AKG [extracellular] + propanoate [cytosol] → AKG [cytosol] + propanoate [extracellular]
   Genes: SLC16A6

1439. MAR06024_EXP_3
   AKG [cytosol] + propanoate [extracellular] → AKG [extracellular] + propanoate [cytosol]
   Genes: SLC16A7

1440. (reversible)
   AKG [extracellular] + propanoate [cytosol] → AKG [cytosol] + propanoate [extracellular]
   Genes: SLC16A7

1441. MAR06024_EXP_4
   AKG [cytosol] + propanoate [extracellular] → AKG [extracellular] + propanoate [cytosol]
   Genes: SLC16A3

1442. (reversible)
   AKG [extracellular] + propanoate [cytosol] → AKG [cytosol] + propanoate [extracellular]
   Genes: SLC16A3

1443. MAR06024_EXP_5
   AKG [cytosol] + propanoate [extracellular] → AKG [extracellular] + propanoate [cytosol]
   Genes: SLC16A1

1444. (reversible)
   AKG [extracellular] + propanoate [cytosol] → AKG [cytosol] + propanoate [extracellular]
   Genes: SLC16A1

1445. MAR06024_EXP_6
   AKG [cytosol] + propanoate [extracellular] → AKG [extracellular] + propanoate [cytosol]
   Genes: SLC16A4

1446. (reversible)
   AKG [extracellular] + propanoate [cytosol] → AKG [cytosol] + propanoate [extracellular]
   Genes: SLC16A4

1447. MAR06024_EXP_7
   AKG [cytosol] + propanoate [extracellular] → AKG [extracellular] + propanoate [cytosol]
   Genes: SLC16A5

1448. (reversible)
   AKG [extracellular] + propanoate [cytosol] → AKG [cytosol] + propanoate [extracellular]
   Genes: SLC16A5

1449. MAR06026_EXP_1
   AKG [cytosol] + L-lactate [extracellular] → AKG [extracellular] + L-lactate [cytosol]
   Genes: SLC16A8

1450. (reversible)
   AKG [extracellular] + L-lactate [cytosol] → AKG [cytosol] + L-lactate [extracellular]
   Genes: SLC16A8

1451. MAR06026_EXP_2
   AKG [cytosol] + L-lactate [extracellular] → AKG [extracellular] + L-lactate [cytosol]
   Genes: SLC16A6

1452. (reversible)
   AKG [extracellular] + L-lactate [cytosol] → AKG [cytosol] + L-lactate [extracellular]
   Genes: SLC16A6

1453. MAR06026_EXP_3
   AKG [cytosol] + L-lactate [extracellular] → AKG [extracellular] + L-lactate [cytosol]
   Genes: SLC16A7

1454. (reversible)
   AKG [extracellular] + L-lactate [cytosol] → AKG [cytosol] + L-lactate [extracellular]
   Genes: SLC16A7

1455. MAR06026_EXP_4
   AKG [cytosol] + L-lactate [extracellular] → AKG [extracellular] + L-lactate [cytosol]
   Genes: SLC16A3

1456. (reversible)
   AKG [extracellular] + L-lactate [cytosol] → AKG [cytosol] + L-lactate [extracellular]
   Genes: SLC16A3

1457. MAR06026_EXP_5
   AKG [cytosol] + L-lactate [extracellular] → AKG [extracellular] + L-lactate [cytosol]
   Genes: SLC16A1

1458. (reversible)
   AKG [extracellular] + L-lactate [cytosol] → AKG [cytosol] + L-lactate [extracellular]
   Genes: SLC16A1

1459. MAR06026_EXP_6
   AKG [cytosol] + L-lactate [extracellular] → AKG [extracellular] + L-lactate [cytosol]
   Genes: SLC16A4

1460. (reversible)
   AKG [extracellular] + L-lactate [cytosol] → AKG [cytosol] + L-lactate [extracellular]
   Genes: SLC16A4

1461. MAR06026_EXP_7
   AKG [cytosol] + L-lactate [extracellular] → AKG [extracellular] + L-lactate [cytosol]
   Genes: SLC16A5

1462. (reversible)
   AKG [extracellular] + L-lactate [cytosol] → AKG [cytosol] + L-lactate [extracellular]
   Genes: SLC16A5

1463. MAR06027_EXP_1
   AKG [cytosol] + butyrate [extracellular] → AKG [extracellular] + butyrate [cytosol]
   Genes: SLC16A8

1464. (reversible)
   AKG [extracellular] + butyrate [cytosol] → AKG [cytosol] + butyrate [extracellular]
   Genes: SLC16A6

1465. MAR06027_EXP_2
   AKG [cytosol] + butyrate [extracellular] → AKG [extracellular] + butyrate [cytosol]
   Genes: SLC16A6

1466. (reversible)
   AKG [extracellular] + butyrate [cytosol] → AKG [cytosol] + butyrate [extracellular]
   Genes: SLC16A7

1467. MAR06027_EXP_3
   AKG [cytosol] + butyrate [extracellular] → AKG [extracellular] + butyrate [cytosol]
   Genes: SLC16A7

1468. (reversible)
   AKG [extracellular] + butyrate [cytosol] → AKG [cytosol] + butyrate [extracellular]
   Genes: SLC16A3

1469. MAR06027_EXP_4
   AKG [cytosol] + butyrate [extracellular] → AKG [extracellular] + butyrate [cytosol]
   Genes: SLC16A3

1470. (reversible)
   AKG [extracellular] + butyrate [cytosol] → AKG [cytosol] + butyrate [extracellular]
   Genes: SLC16A1

1471. MAR06027_EXP_5
   AKG [cytosol] + butyrate [extracellular] → AKG [extracellular] + butyrate [cytosol]
   Genes: SLC16A1

1472. (reversible)
   AKG [extracellular] + butyrate [cytosol] → AKG [cytosol] + butyrate [extracellular]
   Genes: SLC16A4

1473. MAR06027_EXP_6
   AKG [cytosol] + butyrate [extracellular] → AKG [extracellular] + butyrate [cytosol]
   Genes: SLC16A4

1474. (reversible)
   AKG [extracellular] + butyrate [cytosol] → AKG [cytosol] + butyrate [extracellular]
   Genes: SLC16A5

1475. MAR06027_EXP_7
   AKG [cytosol] + butyrate [extracellular] → AKG [extracellular] + butyrate [cytosol]
   Genes: SLC16A5

1476. (reversible)
   AKG [extracellular] + retinoate [cytosol] → AKG [cytosol] + retinoate [extracellular]
   Genes: SLC16A8

1477. MAR06028_EXP_1
   AKG [cytosol] + retinoate [extracellular] → AKG [extracellular] + retinoate [cytosol]
   Genes: SLC16A8

1478. (reversible)
   AKG [extracellular] + retinoate [cytosol] → AKG [cytosol] + retinoate [extracellular]
   Genes: SLC16A6

1479. MAR06028_EXP_2
   AKG [cytosol] + retinoate [extracellular] → AKG [extracellular] + retinoate [cytosol]
   Genes: SLC16A6

1480. (reversible)
   AKG [extracellular] + retinoate [cytosol] → AKG [cytosol] + retinoate [extracellular]
   Genes: SLC16A7

1481. MAR06028_EXP_3
   AKG [cytosol] + retinoate [extracellular] → AKG [extracellular] + retinoate [cytosol]
   Genes: SLC16A7

1482. (reversible)
   AKG [extracellular] + retinoate [cytosol] → AKG [cytosol] + retinoate [extracellular]
   Genes: SLC16A3

1483. MAR06028_EXP_4
   AKG [cytosol] + retinoate [extracellular] → AKG [extracellular] + retinoate [cytosol]
   Genes: SLC16A3

1484. (reversible)
   AKG [extracellular] + retinoate [cytosol] → AKG [cytosol] + retinoate [extracellular]
   Genes: SLC16A1

1485. MAR06028_EXP_5
   AKG [cytosol] + retinoate [extracellular] → AKG [extracellular] + retinoate [cytosol]
   Genes: SLC16A1

1486. (reversible)
   AKG [extracellular] + retinoate [cytosol] → AKG [cytosol] + retinoate [extracellular]
   Genes: SLC16A4

1487. MAR06028_EXP_6
   AKG [cytosol] + retinoate [extracellular] → AKG [extracellular] + retinoate [cytosol]
   Genes: SLC16A4

1488. (reversible)
   AKG [extracellular] + retinoate [cytosol] → AKG [cytosol] + retinoate [extracellular]
   Genes: SLC16A5

1489. MAR06028_EXP_7
   AKG [cytosol] + retinoate [extracellular] → AKG [extracellular] + retinoate [cytosol]
   Genes: SLC16A5

1490. Transport of Kynurenic Acid (reversible)
   4-hydroxy-2-quinolinecarboxylic acid [cytosol] + AKG [extracellular] → 4-hydroxy-2-quinolinecarboxylic acid [extracellular] + AKG [cytosol]
   Genes: SLC22A8 or SLC22A6

1491. Transport of Kynurenic Acid
   4-hydroxy-2-quinolinecarboxylic acid [extracellular] + AKG [cytosol] → 4-hydroxy-2-quinolinecarboxylic acid [cytosol] + AKG [extracellular]
   Genes: SLC22A8 or SLC22A6

1492. Transport of Kynurenic Acid
   4-hydroxy-2-quinolinecarboxylic acid [extracellular] ⇌ 4-hydroxy-2-quinolinecarboxylic acid [cytosol]

1493. Folate Transport by Oat1 (reversible)
   AKG [extracellular] + folate [cytosol] + Na+ [cytosol] → AKG [cytosol] + folate [extracellular] + Na+ [extracellular]
   Genes: SLC22A6

1494. MAR06330
   AKG [cytosol] + Pi [mitochondria] → AKG [mitochondria] + Pi [cytosol]
   Genes: SLC25A10

1495. MAR06286
   AKG [mitochondria] + citrate [cytosol] + H+ [cytosol] → AKG [cytosol] + citrate [mitochondria] + H+ [mitochondria]
   Genes: SLC25A1

1496. MAR06391
   AKG [cytosol] + GSH [mitochondria] → AKG [mitochondria] + GSH [cytosol]
   Genes: SLC25A11

1497. MAR06289
   AKG [mitochondria] + H+ [cytosol] + isocitrate [cytosol] → AKG [cytosol] + H+ [mitochondria] + isocitrate [mitochondria]
   Genes: SLC25A1

1498. MAR08022
   AKG [cytosol] + L-2-aminoadipate [mitochondria] → AKG [mitochondria] + L-2-aminoadipate [cytosol]
   Genes: SLC25A21

1499. MAR06293
   AKG [mitochondria] + cis-aconitate [cytosol] + H+ [cytosol] → AKG [cytosol] + cis-aconitate [mitochondria] + H+ [mitochondria]
   Genes: SLC25A1

1500. MAR09623_EXP_1
   AKG [cytosol] + dehydroepiandrosterone sulfate [extracellular] → AKG [extracellular] + dehydroepiandrosterone sulfate [cytosol]
   Genes: SLC22A7

1501. Transport of Homovanillate by Oat3
   AKG [extracellular] + homovanillate [cytosol] → AKG [cytosol] + homovanillate [extracellular]
   Genes: SLC22A8

1502. MAR09623_EXP_2
   AKG [cytosol] + dehydroepiandrosterone sulfate [extracellular] → AKG [extracellular] + dehydroepiandrosterone sulfate [cytosol]
   Genes: SLC22A11

1503. Transport of 3-Hydroxy-Glutarate, Extracellular, Antiport
   AKG [extracellular] + 3-Hydroxy-Glutarate [cytosol] → AKG [cytosol] + 3-Hydroxy-Glutarate [extracellular]
   Genes: SLC22A8

1504. MAR09624_EXP_1
   AKG [cytosol] + estrone 3-sulfate [extracellular] → AKG [extracellular] + estrone 3-sulfate [cytosol]
   Genes: SLC22A7

1505. Transport of 2-Hydroxy-Glutarate, Extracellular, Antiport
   AKG [extracellular] + 2-Hydroxy-Glutarate [cytosol] → AKG [cytosol] + 2-Hydroxy-Glutarate [extracellular]
   Genes: SLC22A8

1506. MAR09624_EXP_2
   AKG [cytosol] + estrone 3-sulfate [extracellular] → AKG [extracellular] + estrone 3-sulfate [cytosol]
   Genes: SLC22A11

1507. Transport of Glutarate, Extracellular, Antiport
   AKG [extracellular] + Glutarate [cytosol] → AKG [cytosol] + Glutarate [extracellular]
   Genes: SLC22A8

1508. Transport of Homovanillate by Oat3 (reversible)
   AKG [cytosol] + homovanillate [extracellular] → AKG [extracellular] + homovanillate [cytosol]
   Genes: SLC22A8

1509. Transport by Oat1/Oat3 into Extracellular Space (reversible)
   5-hydroxytryptophol [cytosol] + AKG [extracellular] → 5-hydroxytryptophol [extracellular] + AKG [cytosol]
   Genes: SLC22A8 or SLC22A6

1510. Transport by Oat1/Oat3 into Extracellular Space
   5-hydroxytryptophol [extracellular] + AKG [cytosol] → 5-hydroxytryptophol [cytosol] + AKG [extracellular]
   Genes: SLC22A8 or SLC22A6

1511. uptake of torasemide into hepatocytes via OAT1 (reversible)
   AKG [extracellular] + Na+ [cytosol] + Torasemide [cytosol] → AKG [cytosol] + Na+ [extracellular] + Torasemide [extracellular]
   Genes: SLC22A6

1512. Transport of 3-Hydroxy-Glutarate, Extracellular, Antiport (reversible)
   AKG [cytosol] + 3-Hydroxy-Glutarate [extracellular] → AKG [extracellular] + 3-Hydroxy-Glutarate [cytosol]
   Genes: SLC22A8

1513. Transport of 3-Hydroxy-Glutarate, Extracellular
   3-Hydroxy-Glutarate [cytosol] → 3-Hydroxy-Glutarate [extracellular]

1514. Transport of 2-Hydroxy-Glutarate, Extracellular, Antiport (reversible)
   AKG [cytosol] + 2-Hydroxy-Glutarate [extracellular] → AKG [extracellular] + 2-Hydroxy-Glutarate [cytosol]
   Genes: SLC22A8

1515. Transport of 2-Hydroxy-Glutarate, Extracellular
   2-Hydroxy-Glutarate [cytosol] → 2-Hydroxy-Glutarate [extracellular]

1516. Transport of Glutarate, Extracellular, Antiport (reversible)
   AKG [cytosol] + Glutarate [extracellular] → AKG [extracellular] + Glutarate [cytosol]
   Genes: SLC22A8

1517. Transport of Glutarate, Extracellular
   Glutarate [cytosol] → Glutarate [extracellular]

1518. uptake of torasemide into hepatocytes via OAT1
   AKG [cytosol] + Na+ [extracellular] + Torasemide [extracellular] → AKG [extracellular] + Na+ [cytosol] + Torasemide [cytosol]
   Genes: SLC22A6

1519. uptake of torasemide into enterocytes via antiport (reversible)
   HCO3- [extracellular] + Torasemide [cytosol] → HCO3- [cytosol] + Torasemide [extracellular]

1520. MAR01875_EXP_1
   cholate [extracellular] + GSH [cytosol] + HCO3- [cytosol] → cholate [cytosol] + GSH [extracellular] + HCO3- [extracellular]
   Genes: SLC7A9

1521. MAR01850
   cholate [cytosol] ⇌ cholate [endoplasmic reticulum]

1522. (reversible)
   cholate [cytosol] + GSH [extracellular] + HCO3- [extracellular] → cholate [extracellular] + GSH [cytosol] + HCO3- [cytosol]
   Genes: SLC7A9

1523. MAR01875_EXP_2
   cholate [extracellular] + GSH [cytosol] + HCO3- [cytosol] → cholate [cytosol] + GSH [extracellular] + HCO3- [extracellular]
   Genes: SLCO1A2

1524. (reversible)
   cholate [cytosol] + GSH [extracellular] + HCO3- [extracellular] → cholate [extracellular] + GSH [cytosol] + HCO3- [cytosol]
   Genes: SLCO1A2

1525. MAR01875_EXP_3
   cholate [extracellular] + GSH [cytosol] + HCO3- [cytosol] → cholate [cytosol] + GSH [extracellular] + HCO3- [extracellular]
   Genes: SLCO1B3

1526. (reversible)
   cholate [cytosol] + GSH [extracellular] + HCO3- [extracellular] → cholate [extracellular] + GSH [cytosol] + HCO3- [cytosol]
   Genes: SLCO1B3

1527. MAR01880_EXP_1
   cholate [extracellular] + glutathionyl-leukotriene C4 [cytosol] + HCO3- [cytosol] → cholate [cytosol] + glutathionyl-leukotriene C4 [extracellular] + HCO3- [extracellular]
   Genes: SLC7A9

1528. (reversible)
   cholate [cytosol] + glutathionyl-leukotriene C4 [extracellular] + HCO3- [extracellular] → cholate [extracellular] + glutathionyl-leukotriene C4 [cytosol] + HCO3- [cytosol]
   Genes: SLC7A9

1529. MAR01880_EXP_2
   cholate [extracellular] + glutathionyl-leukotriene C4 [cytosol] + HCO3- [cytosol] → cholate [cytosol] + glutathionyl-leukotriene C4 [extracellular] + HCO3- [extracellular]
   Genes: SLCO1A2

1530. (reversible)
   cholate [cytosol] + glutathionyl-leukotriene C4 [extracellular] + HCO3- [extracellular] → cholate [extracellular] + glutathionyl-leukotriene C4 [cytosol] + HCO3- [cytosol]
   Genes: SLCO1A2

1531. MAR01880_EXP_3
   cholate [extracellular] + glutathionyl-leukotriene C4 [cytosol] + HCO3- [cytosol] → cholate [cytosol] + glutathionyl-leukotriene C4 [extracellular] + HCO3- [extracellular]
   Genes: SLCO1B3

1532. (reversible)
   cholate [cytosol] + glutathionyl-leukotriene C4 [extracellular] + HCO3- [extracellular] → cholate [extracellular] + glutathionyl-leukotriene C4 [cytosol] + HCO3- [cytosol]
   Genes: SLCO1B3

1533. MAR01881_EXP_1
   cholate [extracellular] + HCO3- [cytosol] + S-glutathionyl-2-4-dinitrobenzene [cytosol] → cholate [cytosol] + HCO3- [extracellular] + S-glutathionyl-2-4-dinitrobenzene [extracellular]
   Genes: SLC7A9

1534. (reversible)
   cholate [cytosol] + HCO3- [extracellular] + S-glutathionyl-2-4-dinitrobenzene [extracellular] → cholate [extracellular] + HCO3- [cytosol] + S-glutathionyl-2-4-dinitrobenzene [cytosol]
   Genes: SLC7A9

1535. MAR01881_EXP_2
   cholate [extracellular] + HCO3- [cytosol] + S-glutathionyl-2-4-dinitrobenzene [cytosol] → cholate [cytosol] + HCO3- [extracellular] + S-glutathionyl-2-4-dinitrobenzene [extracellular]
   Genes: SLCO1A2

1536. (reversible)
   cholate [cytosol] + HCO3- [extracellular] + S-glutathionyl-2-4-dinitrobenzene [extracellular] → cholate [extracellular] + HCO3- [cytosol] + S-glutathionyl-2-4-dinitrobenzene [cytosol]
   Genes: SLCO1A2

1537. MAR01881_EXP_3
   cholate [extracellular] + HCO3- [cytosol] + S-glutathionyl-2-4-dinitrobenzene [cytosol] → cholate [cytosol] + HCO3- [extracellular] + S-glutathionyl-2-4-dinitrobenzene [extracellular]
   Genes: SLCO1B3

1538. (reversible)
   cholate [cytosol] + HCO3- [extracellular] + S-glutathionyl-2-4-dinitrobenzene [extracellular] → cholate [extracellular] + HCO3- [cytosol] + S-glutathionyl-2-4-dinitrobenzene [cytosol]
   Genes: SLCO1B3

1539. MAR01882_EXP_1
   cholate [extracellular] + HCO3- [cytosol] + S-glutathionyl-ethacrynic acid [cytosol] → cholate [cytosol] + HCO3- [extracellular] + S-glutathionyl-ethacrynic acid [extracellular]
   Genes: SLC7A9

1540. (reversible)
   cholate [cytosol] + HCO3- [extracellular] + S-glutathionyl-ethacrynic acid [extracellular] → cholate [extracellular] + HCO3- [cytosol] + S-glutathionyl-ethacrynic acid [cytosol]
   Genes: SLC7A9

1541. MAR01882_EXP_2
   cholate [extracellular] + HCO3- [cytosol] + S-glutathionyl-ethacrynic acid [cytosol] → cholate [cytosol] + HCO3- [extracellular] + S-glutathionyl-ethacrynic acid [extracellular]
   Genes: SLCO1A2

1542. (reversible)
   cholate [cytosol] + HCO3- [extracellular] + S-glutathionyl-ethacrynic acid [extracellular] → cholate [extracellular] + HCO3- [cytosol] + S-glutathionyl-ethacrynic acid [cytosol]
   Genes: SLCO1A2

1543. MAR01882_EXP_3
   cholate [extracellular] + HCO3- [cytosol] + S-glutathionyl-ethacrynic acid [cytosol] → cholate [cytosol] + HCO3- [extracellular] + S-glutathionyl-ethacrynic acid [extracellular]
   Genes: SLCO1B3

1544. (reversible)
   cholate [cytosol] + HCO3- [extracellular] + S-glutathionyl-ethacrynic acid [extracellular] → cholate [extracellular] + HCO3- [cytosol] + S-glutathionyl-ethacrynic acid [cytosol]
   Genes: SLCO1B3

1545. MAR08659_EXP_1
   cholate [extracellular] + HCO3- [cytosol] → cholate [cytosol] + HCO3- [extracellular]
   Genes: SLCO1A2

1546. MAR08658_EXP_1
   ATP [cytosol] + cholate [cytosol] + H2O [cytosol] → ADP [cytosol] + cholate [extracellular] + H+ [cytosol] + Pi [cytosol]
   Genes: ABCB11

1547. MAR08659_EXP_2
   cholate [extracellular] + HCO3- [cytosol] → cholate [cytosol] + HCO3- [extracellular]
   Genes: SLCO1B3

1548. MAR08658_EXP_2
   ATP [cytosol] + cholate [cytosol] + H2O [cytosol] → ADP [cytosol] + cholate [extracellular] + H+ [cytosol] + Pi [cytosol]
   Genes: ABCC3

1549. MAR08659_EXP_3
   cholate [extracellular] + HCO3- [cytosol] → cholate [cytosol] + HCO3- [extracellular]
   Genes: SLCO1B1

1550. (reversible)
   glycocholate [cytosol] + GSH [extracellular] + HCO3- [extracellular] → glycocholate [extracellular] + GSH [cytosol] + HCO3- [cytosol]
   Genes: SLC7A9

1551. Bile Acid Intracellular Transport, EC 2.4.1.88
   glycocholate [extracellular] ⇌ glycocholate [cytosol]

1552. Bile Acid Intracellular Transport
   glycocholate [peroxisome] ⇌ glycocholate [cytosol]

1553. MAR01852
   glycocholate [cytosol] + lepidimoide [cytosol] → glycocholate [extracellular] + lepidimoide [extracellular]
   Genes: SLC10A1

1554. (reversible)
   glycocholate [extracellular] + lepidimoide [extracellular] → glycocholate [cytosol] + lepidimoide [cytosol]
   Genes: SLC10A1

1555. MAR01868_EXP_1
   ATP [cytosol] + glycocholate [cytosol] + H2O [cytosol] → ADP [cytosol] + glycocholate [extracellular] + H+ [cytosol] + Pi [cytosol]
   Genes: ABCB11

1556. MAR01862_EXP_1
   glycocholate [extracellular] + Na+ [extracellular] → glycocholate [cytosol] + Na+ [cytosol]
   Genes: SLC10A1

1557. MAR01868_EXP_2
   ATP [cytosol] + glycocholate [cytosol] + H2O [cytosol] → ADP [cytosol] + glycocholate [extracellular] + H+ [cytosol] + Pi [cytosol]
   Genes: ABCC3

1558. MAR01862_EXP_2
   glycocholate [extracellular] + Na+ [extracellular] → glycocholate [cytosol] + Na+ [cytosol]
   Genes: SLC10A2

1559. MAR01868_EXP_3
   ATP [cytosol] + glycocholate [cytosol] + H2O [cytosol] → ADP [cytosol] + glycocholate [extracellular] + H+ [cytosol] + Pi [cytosol]
   Genes: ABCC11

1560. MAR01863_EXP_1
   glycocholate [extracellular] + 2 Na+ [extracellular] → glycocholate [cytosol] + 2 Na+ [cytosol]
   Genes: SLC10A1

1561. MAR01868_EXP_4
   ATP [cytosol] + glycocholate [cytosol] + H2O [cytosol] → ADP [cytosol] + glycocholate [extracellular] + H+ [cytosol] + Pi [cytosol]
   Genes: ABCC4

1562. MAR01863_EXP_2
   glycocholate [extracellular] + 2 Na+ [extracellular] → glycocholate [cytosol] + 2 Na+ [cytosol]
   Genes: SLC10A2

1563. MAR01868_EXP_5
   ATP [cytosol] + glycocholate [cytosol] + H2O [cytosol] → ADP [cytosol] + glycocholate [extracellular] + H+ [cytosol] + Pi [cytosol]
   Genes: SLC51A

1564. MAR01876_EXP_1
   glycocholate [extracellular] + GSH [cytosol] + HCO3- [cytosol] → glycocholate [cytosol] + GSH [extracellular] + HCO3- [extracellular]
   Genes: SLC7A9

1565. MAR01868_EXP_6
   ATP [cytosol] + glycocholate [cytosol] + H2O [cytosol] → ADP [cytosol] + glycocholate [extracellular] + H+ [cytosol] + Pi [cytosol]
   Genes: SLC51B

1566. MAR01876_EXP_2
   glycocholate [extracellular] + GSH [cytosol] + HCO3- [cytosol] → glycocholate [cytosol] + GSH [extracellular] + HCO3- [extracellular]
   Genes: SLCO1A2

1567. (reversible)
   glycocholate [cytosol] + GSH [extracellular] + HCO3- [extracellular] → glycocholate [extracellular] + GSH [cytosol] + HCO3- [cytosol]
   Genes: SLCO1A2

1568. MAR01876_EXP_3
   glycocholate [extracellular] + GSH [cytosol] + HCO3- [cytosol] → glycocholate [cytosol] + GSH [extracellular] + HCO3- [extracellular]
   Genes: SLCO1B3

1569. (reversible)
   glycocholate [cytosol] + GSH [extracellular] + HCO3- [extracellular] → glycocholate [extracellular] + GSH [cytosol] + HCO3- [cytosol]
   Genes: SLCO1B3

1570. MAR01883_EXP_1
   glutathionyl-leukotriene C4 [cytosol] + glycocholate [extracellular] + HCO3- [cytosol] → glutathionyl-leukotriene C4 [extracellular] + glycocholate [cytosol] + HCO3- [extracellular]
   Genes: SLC7A9

1571. (reversible)
   glutathionyl-leukotriene C4 [extracellular] + glycocholate [cytosol] + HCO3- [extracellular] → glutathionyl-leukotriene C4 [cytosol] + glycocholate [extracellular] + HCO3- [cytosol]
   Genes: SLC7A9

1572. MAR01883_EXP_2
   glutathionyl-leukotriene C4 [cytosol] + glycocholate [extracellular] + HCO3- [cytosol] → glutathionyl-leukotriene C4 [extracellular] + glycocholate [cytosol] + HCO3- [extracellular]
   Genes: SLCO1A2

1573. (reversible)
   glutathionyl-leukotriene C4 [extracellular] + glycocholate [cytosol] + HCO3- [extracellular] → glutathionyl-leukotriene C4 [cytosol] + glycocholate [extracellular] + HCO3- [cytosol]
   Genes: SLCO1A2

1574. MAR01883_EXP_3
   glutathionyl-leukotriene C4 [cytosol] + glycocholate [extracellular] + HCO3- [cytosol] → glutathionyl-leukotriene C4 [extracellular] + glycocholate [cytosol] + HCO3- [extracellular]
   Genes: SLCO1B3

1575. (reversible)
   glutathionyl-leukotriene C4 [extracellular] + glycocholate [cytosol] + HCO3- [extracellular] → glutathionyl-leukotriene C4 [cytosol] + glycocholate [extracellular] + HCO3- [cytosol]
   Genes: SLCO1B3

1576. MAR01886_EXP_1
   chenodiol [extracellular] + glutathionyl-leukotriene C4 [cytosol] + HCO3- [cytosol] → chenodiol [cytosol] + glutathionyl-leukotriene C4 [extracellular] + HCO3- [extracellular]
   Genes: SLC7A9

1577. MAR01853_EXP_1
   ATP [cytosol] + chenodiol [cytosol] + H2O [cytosol] → ADP [cytosol] + chenodiol [extracellular] + H+ [cytosol] + Pi [cytosol]
   Genes: ABCC2

1578. MAR01864_EXP_1
   chenodiol [extracellular] + 2 Na+ [extracellular] → chenodiol [cytosol] + 2 Na+ [cytosol]
   Genes: SLC10A1

1579. MAR01853_EXP_2
   ATP [cytosol] + chenodiol [cytosol] + H2O [cytosol] → ADP [cytosol] + chenodiol [extracellular] + H+ [cytosol] + Pi [cytosol]
   Genes: ABCC1

1580. MAR01864_EXP_2
   chenodiol [extracellular] + 2 Na+ [extracellular] → chenodiol [cytosol] + 2 Na+ [cytosol]
   Genes: SLC10A2

1581. MAR01854
   chenodiol [cytosol] ⇌ chenodiol [endoplasmic reticulum]

1582. (reversible)
   chenodiol [cytosol] + glutathionyl-leukotriene C4 [extracellular] + HCO3- [extracellular] → chenodiol [extracellular] + glutathionyl-leukotriene C4 [cytosol] + HCO3- [cytosol]
   Genes: SLC7A9

1583. MAR01886_EXP_2
   chenodiol [extracellular] + glutathionyl-leukotriene C4 [cytosol] + HCO3- [cytosol] → chenodiol [cytosol] + glutathionyl-leukotriene C4 [extracellular] + HCO3- [extracellular]
   Genes: SLCO1A2

1584. (reversible)
   chenodiol [cytosol] + glutathionyl-leukotriene C4 [extracellular] + HCO3- [extracellular] → chenodiol [extracellular] + glutathionyl-leukotriene C4 [cytosol] + HCO3- [cytosol]
   Genes: SLCO1A2

1585. MAR01886_EXP_3
   chenodiol [extracellular] + glutathionyl-leukotriene C4 [cytosol] + HCO3- [cytosol] → chenodiol [cytosol] + glutathionyl-leukotriene C4 [extracellular] + HCO3- [extracellular]
   Genes: SLCO1B3

1586. (reversible)
   chenodiol [cytosol] + glutathionyl-leukotriene C4 [extracellular] + HCO3- [extracellular] → chenodiol [extracellular] + glutathionyl-leukotriene C4 [cytosol] + HCO3- [cytosol]
   Genes: SLCO1B3

1587. MAR01887_EXP_1
   chenodiol [extracellular] + HCO3- [cytosol] + S-glutathionyl-2-4-dinitrobenzene [cytosol] → chenodiol [cytosol] + HCO3- [extracellular] + S-glutathionyl-2-4-dinitrobenzene [extracellular]
   Genes: SLC7A9

1588. (reversible)
   chenodiol [cytosol] + HCO3- [extracellular] + S-glutathionyl-2-4-dinitrobenzene [extracellular] → chenodiol [extracellular] + HCO3- [cytosol] + S-glutathionyl-2-4-dinitrobenzene [cytosol]
   Genes: SLC7A9

1589. MAR01887_EXP_2
   chenodiol [extracellular] + HCO3- [cytosol] + S-glutathionyl-2-4-dinitrobenzene [cytosol] → chenodiol [cytosol] + HCO3- [extracellular] + S-glutathionyl-2-4-dinitrobenzene [extracellular]
   Genes: SLCO1A2

1590. (reversible)
   chenodiol [cytosol] + HCO3- [extracellular] + S-glutathionyl-2-4-dinitrobenzene [extracellular] → chenodiol [extracellular] + HCO3- [cytosol] + S-glutathionyl-2-4-dinitrobenzene [cytosol]
   Genes: SLCO1A2

1591. MAR01887_EXP_3
   chenodiol [extracellular] + HCO3- [cytosol] + S-glutathionyl-2-4-dinitrobenzene [cytosol] → chenodiol [cytosol] + HCO3- [extracellular] + S-glutathionyl-2-4-dinitrobenzene [extracellular]
   Genes: SLCO1B3

1592. (reversible)
   chenodiol [cytosol] + HCO3- [extracellular] + S-glutathionyl-2-4-dinitrobenzene [extracellular] → chenodiol [extracellular] + HCO3- [cytosol] + S-glutathionyl-2-4-dinitrobenzene [cytosol]
   Genes: SLCO1B3

1593. MAR01888_EXP_1
   chenodiol [extracellular] + HCO3- [cytosol] + S-glutathionyl-ethacrynic acid [cytosol] → chenodiol [cytosol] + HCO3- [extracellular] + S-glutathionyl-ethacrynic acid [extracellular]
   Genes: SLC7A9

1594. (reversible)
   chenodiol [cytosol] + HCO3- [extracellular] + S-glutathionyl-ethacrynic acid [extracellular] → chenodiol [extracellular] + HCO3- [cytosol] + S-glutathionyl-ethacrynic acid [cytosol]
   Genes: SLC7A9

1595. MAR01888_EXP_2
   chenodiol [extracellular] + HCO3- [cytosol] + S-glutathionyl-ethacrynic acid [cytosol] → chenodiol [cytosol] + HCO3- [extracellular] + S-glutathionyl-ethacrynic acid [extracellular]
   Genes: SLCO1A2

1596. (reversible)
   chenodiol [cytosol] + HCO3- [extracellular] + S-glutathionyl-ethacrynic acid [extracellular] → chenodiol [extracellular] + HCO3- [cytosol] + S-glutathionyl-ethacrynic acid [cytosol]
   Genes: SLCO1A2

1597. MAR01888_EXP_3
   chenodiol [extracellular] + HCO3- [cytosol] + S-glutathionyl-ethacrynic acid [cytosol] → chenodiol [cytosol] + HCO3- [extracellular] + S-glutathionyl-ethacrynic acid [extracellular]
   Genes: SLCO1B3

1598. (reversible)
   chenodiol [cytosol] + HCO3- [extracellular] + S-glutathionyl-ethacrynic acid [extracellular] → chenodiol [extracellular] + HCO3- [cytosol] + S-glutathionyl-ethacrynic acid [cytosol]
   Genes: SLCO1B3

1599. MAR01877_EXP_1
   GSH [cytosol] + HCO3- [cytosol] + taurocholate [extracellular] → GSH [extracellular] + HCO3- [extracellular] + taurocholate [cytosol]
   Genes: SLC7A9

1600. (reversible)
   GSH [extracellular] + HCO3- [extracellular] + taurocholate [cytosol] → GSH [cytosol] + HCO3- [cytosol] + taurocholate [extracellular]
   Genes: SLC7A9

1601. MAR01035
   GSH [cytosol] ⇌ GSH [endoplasmic reticulum]

1602. MAR01877_EXP_2
   GSH [cytosol] + HCO3- [cytosol] + taurocholate [extracellular] → GSH [extracellular] + HCO3- [extracellular] + taurocholate [cytosol]
   Genes: SLCO1A2

1603. (reversible)
   GSH [extracellular] + HCO3- [extracellular] + taurocholate [cytosol] → GSH [cytosol] + HCO3- [cytosol] + taurocholate [extracellular]
   Genes: SLCO1A2

1604. MAR01877_EXP_3
   GSH [cytosol] + HCO3- [cytosol] + taurocholate [extracellular] → GSH [extracellular] + HCO3- [extracellular] + taurocholate [cytosol]
   Genes: SLCO1B3

1605. (reversible)
   GSH [extracellular] + HCO3- [extracellular] + taurocholate [cytosol] → GSH [cytosol] + HCO3- [cytosol] + taurocholate [extracellular]
   Genes: SLCO1B3

1606. MAR01879_EXP_1
   GSH [cytosol] + HCO3- [cytosol] + taurochenodeoxycholate [extracellular] → GSH [extracellular] + HCO3- [extracellular] + taurochenodeoxycholate [cytosol]
   Genes: SLC7A9

1607. (reversible)
   GSH [extracellular] + HCO3- [extracellular] + taurochenodeoxycholate [cytosol] → GSH [cytosol] + HCO3- [cytosol] + taurochenodeoxycholate [extracellular]
   Genes: SLC7A9

1608. MAR01879_EXP_2
   GSH [cytosol] + HCO3- [cytosol] + taurochenodeoxycholate [extracellular] → GSH [extracellular] + HCO3- [extracellular] + taurochenodeoxycholate [cytosol]
   Genes: SLCO1A2

1609. (reversible)
   GSH [extracellular] + HCO3- [extracellular] + taurochenodeoxycholate [cytosol] → GSH [cytosol] + HCO3- [cytosol] + taurochenodeoxycholate [extracellular]
   Genes: SLCO1A2

1610. MAR01879_EXP_3
   GSH [cytosol] + HCO3- [cytosol] + taurochenodeoxycholate [extracellular] → GSH [extracellular] + HCO3- [extracellular] + taurochenodeoxycholate [cytosol]
   Genes: SLCO1B3

1611. (reversible)
   GSH [extracellular] + HCO3- [extracellular] + taurochenodeoxycholate [cytosol] → GSH [cytosol] + HCO3- [cytosol] + taurochenodeoxycholate [extracellular]
   Genes: SLCO1B3

1612. Utilized Transport, EC 1.8.1.9
   GSH [cytosol] → GSH [extracellular]

1613. Resistance-Nodulation-Cell Division (Rnd) Tcdb:2.A.60.1.2 (reversible)
   10-HETE [cytosol] + GSH [extracellular] + HCO3- [extracellular] → 10-HETE [extracellular] + GSH [cytosol] + HCO3- [cytosol]
   Genes: SLCO2A1

1614. Resistance-Nodulation-Cell Division (Rnd) Tcdb:2.A.60.1.5
   10-HETE [extracellular] + glutathionyl-leukotriene C4 [cytosol] + HCO3- [cytosol] → 10-HETE [cytosol] + glutathionyl-leukotriene C4 [extracellular] + HCO3- [extracellular]
   Genes: SLCO1B1

1615. Organic Anion Transporter 5 Utilized Transport
   10-HETE [extracellular] ⇌ 10-HETE [cytosol]
   Genes: SLC22A10

1616. Transport of W-Hydroxyl Arachidonic Acid, Active Transport
   10-HETE [cytosol] + ATP [cytosol] + H2O [cytosol] → 10-HETE [extracellular] + ADP [cytosol] + H+ [cytosol] + Pi [cytosol]

1617. Resistance-Nodulation-Cell Division (Rnd) Tcdb:2.A.60.1.5
   10-HETE [extracellular] + HCO3- [cytosol] + S-glutathionyl-2-4-dinitrobenzene [cytosol] → 10-HETE [cytosol] + HCO3- [extracellular] + S-glutathionyl-2-4-dinitrobenzene [extracellular]
   Genes: SLCO1B1

1618. Transport of W-Hydroxyl Arachidonic Acid, Diffusion
   10-HETE [cytosol] ⇌ 10-HETE [extracellular]

1619. Resistance-Nodulation-Cell Division (Rnd) Tcdb:2.A.60.1.5
   10-HETE [extracellular] + HCO3- [cytosol] + S-glutathionyl-ethacrynic acid [cytosol] → 10-HETE [cytosol] + HCO3- [extracellular] + S-glutathionyl-ethacrynic acid [extracellular]
   Genes: SLCO1B1

Subsystem: Transport